Pentose phosphate pathway in an organism or community that the file does not name
Subsystem of ModelinRefCondition_cmp (SystemsBioinformatics/cbmpy), a genome-scale metabolic model of an organism or community that the file does not name. It holds 12 reactions.
The model file names no subsystems; reactions are grouped by the subsystem or pathway that their identifiers have in BiGG, VMH, KEGG or MetaCyc, so a group may be only a fragment of its pathway.

1. beta-D-Glucose-6-phosphate_NADP+ 1-oxoreductase, EC 1.1.1.363, 1.1.1.49
   D-Glucose 6-phosphate + NADP+ → H+ + NADPH + 6-phospho-D-glucono-1,5-lactone  (cytosol)

2. 6-phosphogluconolactonase, EC 3.1.1.31
   H2O + 6-phospho-D-glucono-1,5-lactone → H+ + 6-Phospho-D-gluconate  (cytosol)

3. phosphogluconate dehydrogenase, EC 1.1.1.351, 1.1.1.44
   NADP+ + 6-Phospho-D-gluconate → CO2 + NADPH + D-Ribulose 5-phosphate  (cytosol)

4. ribose-5-phosphate isomerase, EC 5.3.1.6
   alpha-D-Ribose 5-phosphate ⇌ D-Ribulose 5-phosphate  (cytosol)

5. ribulose 5-phosphate 3-epimerase, EC 5.1.3.1
   D-Ribulose 5-phosphate ⇌ D-Xylulose 5-phosphate  (cytosol)

6. transketolase, EC 2.2.1.1
   alpha-D-Ribose 5-phosphate + D-Xylulose 5-phosphate ⇌ Glyceraldehyde 3-phosphate + Sedoheptulose 7-phosphate  (cytosol)

7. transaldolase, EC 2.2.1.2
   Glyceraldehyde 3-phosphate + Sedoheptulose 7-phosphate ⇌ D-Erythrose 4-phosphate + D-Fructose 6-phosphate  (cytosol)

8. Sedoheptulose 1,7-bisphosphate D-glyceraldehyde-3-phosphate-lyase, EC 4.1.2, 4.1.2.13
   Sedoheptulose 1,7-bisphosphate ⇌ D-Erythrose 4-phosphate + Dihydroxyacetone phosphate  (cytosol)

9. transketolase(2), EC 2.2.1.1
   D-Erythrose 4-phosphate + D-Xylulose 5-phosphate ⇌ Glyceraldehyde 3-phosphate + D-Fructose 6-phosphate  (cytosol)

10. phosphofructokinase (s7p), EC 2.7.1, 2.7.1.11
   ATP + Sedoheptulose 7-phosphate → ADP + H+ + Sedoheptulose 1,7-bisphosphate  (cytosol)

11. sedoheptulose-bisphosphatase, EC 3.1.3.11, 3.1.3.37
   H2O + Sedoheptulose 1,7-bisphosphate → Phosphate + Sedoheptulose 7-phosphate  (cytosol)

12. glucose 6-phosphate dehydrogenase
   D-Glucose 6-phosphate + NADP+ → H+ + NADPH + 6-phospho-D-glucono-1,5-lactone  (cytosol)